Tyrosine, Tryptophan, and Phenylalanine Metabolism in an organism or community that the file does not name
Subsystem of SRR9275397.asm1 (Gibbons-Lab/2021_microbiome_course_data), a genome-scale metabolic model of an organism or community that the file does not name. It holds 22 reactions and 26 genes.
The model file names no subsystems; reactions are grouped by the subsystem or pathway that their identifiers have in BiGG, VMH, KEGG or MetaCyc, so a group may be only a fragment of its pathway.

- D-Erythrose 4-phosphate + H2O + Phosphoenolpyruvate -> 2-Dehydro-3-deoxy-D-arabino-heptonate 7-phosphate + Phosphate in the cytosol. 3-deoxy-D-arabino-heptulosonate 7-phosphate synthetase (EC 2.5.1.54), encoded by k141_90_40.
- 2-Dehydro-3-deoxy-D-arabino-heptonate 7-phosphate -> 3-Dehydroquinate + Phosphate in the cytosol. 3-dehydroquinate synthase (EC 4.2.3.4), encoded by k141_134_212 or k141_134_219.
- 3-Dehydroquinate -> 3-Dehydroshikimate + H2O in the cytosol. 3-dehydroquinate dehydratase, irreversible (EC 4.2.1.10), encoded by k141_134_212 or k141_78_270 or k141_92_45.
- 3-Dehydroshikimate + H+ + NADPH <-> NADP+ + Shikimate in the cytosol. Shikimate dehydrogenase (EC 1.1.1.25, 1.1.1.282), encoded by k141_134_212 or k141_147_78.
- ATP + Shikimate -> ADP + H+ + Shikimate 5-phosphate in the cytosol. Shikimate kinase (EC 2.7.1.71), encoded by k141_134_212 or k141_134_219 or k141_55_65.
- Phosphoenolpyruvate + Shikimate 5-phosphate <-> 5-O-(1-Carboxyvinyl)-3-phosphoshikimate + Phosphate in the cytosol. 3-phosphoshikimate 1-carboxyvinyltransferase (EC 2.5.1.19), encoded by k141_134_212.
- 5-O-(1-Carboxyvinyl)-3-phosphoshikimate -> Chorismate + Phosphate in the cytosol. Chorismate synthase (EC 4.2.3.5), encoded by k141_147_74.
- Chorismate + L-Glutamine -> Anthranilate + L-Glutamate + H+ + Pyruvate in the cytosol. Anthranilate synthase (EC 4.1.3.27), encoded by k141_17_32 or k141_17_33 or (k141_17_31 and k141_17_33) or (k141_17_32 and k141_17_33).
- Anthranilate + 5-Phospho-alpha-D-ribose 1-diphosphate -> Diphosphate + N-(5-Phospho-D-ribosyl)anthranilate in the cytosol. Anthranilate phosphoribosyltransferase (EC 2.4.2.18), encoded by k141_17_31 or k141_17_32 or k141_17_33.
- N-(5-Phospho-D-ribosyl)anthranilate -> 1-(2-Carboxyphenylamino)-1-deoxy-D-ribulose 5-phosphate in the cytosol. Phosphoribosylanthranilate isomerase (irreversible) (EC 5.3.1.24), encoded by k141_108_9 or k141_17_29 or k141_17_30.
- 1-(2-Carboxyphenylamino)-1-deoxy-D-ribulose 5-phosphate + H+ -> C'-(3-Indolyl)-glycerol 3-phosphate + CO2 + H2O in the cytosol. Indole-3-glycerol-phosphate synthase (EC 4.1.1.48), encoded by k141_17_30 or k141_17_32.
- C'-(3-Indolyl)-glycerol 3-phosphate + L-Serine -> Glyceraldehyde 3-phosphate + H2O + L-Tryptophan in the cytosol. Tryptophan synthase (indoleglycerol phosphate) (EC 4.2.1.20), encoded by k141_17_28 or k141_17_34 or (k141_17_28 and k141_17_34) or (k141_17_28 and k141_69_143) or (k141_17_28 and k141_17_34 and k141_69_143).
- C'-(3-Indolyl)-glycerol 3-phosphate -> Glyceraldehyde 3-phosphate + Indole in the cytosol. Tryptophan synthase (indoleglycerol phosphate) (EC 4.1.2.8, 4.2.1.20), encoded by k141_17_28 or k141_17_34 or (k141_17_28 and k141_17_34).
- Indole + L-Serine -> H2O + L-Tryptophan in the cytosol. Tryptophan synthase (indole) (EC 4.2.1.122, 4.2.1.20), encoded by k141_17_34 or k141_69_143 or (k141_17_28 and k141_17_34).
- 2-Oxoglutarate + L-Phenylalanine <-> L-Glutamate + Phenylpyruvate in the cytosol. Phenylalanine transaminase (EC 2.6.1.1, 2.6.1.5, 2.6.1.57, 2.6.1.9), encoded by k141_106_21 or k141_108_21 or k141_69_23 or k141_78_219 or k141_90_41 or (k141_78_219 and k141_83_7).
- 2-Oxoglutarate + L-Tyrosine <-> 3-(4-Hydroxyphenyl)pyruvate + L-Glutamate in the cytosol. Tyrosine transaminase (EC 2.6.1.1, 2.6.1.5, 2.6.1.57, 2.6.1.9), encoded by k141_106_21 or k141_108_21 or k141_69_23 or k141_78_219 or k141_90_41 or (k141_78_219 and k141_83_7).
- 3-(4-Hydroxyphenyl)pyruvate + L-Glutamate -> 2-Oxoglutarate + L-Tyrosine in the cytosol. Tyrosine transaminase  irreversible (EC 2.6.1.1, 2.6.1.5, 2.6.1.57, 2.6.1.9), encoded by k141_106_21 or k141_69_23.
- Chorismate -> Prephenate in the cytosol. Chorismate mutase (EC 5.4.99.5), encoded by k141_90_39 or k141_90_40 or k141_90_42.
- NAD+ + Prephenate -> 3-(4-Hydroxyphenyl)pyruvate + CO2 + NADH in the cytosol. Prephenate dehydrogenase (EC 1.3.1.12), encoded by k141_90_39 or k141_90_40.
- H+ + Prephenate -> CO2 + H2O + Phenylpyruvate in the cytosol. Prephenate dehydratase (EC 4.2.1.51, 4.2.1.91), encoded by k141_90_42.
- H+ + Indolepyruvate <-> CO2 + Indole 3 acetaldehyde in the cytosol. Indole 3 pyruvate decarboxylase (EC 4.1.1.43, 4.1.1.74), no gene assigned.
- H2O + Indole 3 acetaldehyde + NADP+ -> 2 H+ + Indole 3 acetate + NADPH in the cytosol. Aldehyde dehydrogenase  indole 3 acetaldehyde  NADP (EC 1.2.1.5), encoded by k141_116_31.